Phosphatidylcholine/Phosphatidylethanolamine Biosynthesis PC(16:0/20:5(5Z,8Z,11Z,14Z,17Z)) | PE(16:0/20:5(5Z,8Z,11Z,14Z,17Z)) (SMP0100169, PW101196)

Organism: Caenorhabditis elegans
Category: Metabolite Pathway / Metabolic

Description
Phosphatidylcholines (PC) are a class of phospholipids that incorporate a phosphocholine headgroup into a diacylglycerol backbone. They are the most abundant phospholipid in eukaryotic cell membranes and has both structural and signalling roles. In eukaryotes, there exist two phosphatidylcholine biosynthesis pathways: the Kennedy pathway and the methylation pathway. The Kennedy pathway begins with the direct phosphorylation of free choline into phosphocholine followed by conversion into CDP-choline and subsequently phosphatidylcholine. It is the major synthesis route in animals. In the visualization, all enzymes that are dark green in colour are membrane-localized. The first reaction of the Kennedy pathway involves the cytosol-localized enzyme choline/ethanolamine kinase catalyzing the conversion of choline into phosphocholine. Second, choline-phosphate cytidylyltransferase, localized to the endoplasmic reticulum membrane, catalyzes the conversion of phosphocholine to CDP-choline. Last, choline/ethanolaminephosphotransferase catalyzes phosphatidylcholine biosynthesis from CDP-choline. It requires either magnesium or manganese ions as cofactors. A parallel Kennedy pathway forms phosphatidylethanolamine from ethanolamine. Phosphatidylethanolamines (PE) are a class of phospholipids that incorporate a phosphoric acid headgroup into a diacylglycerol backbone. They are the second most abundant phospholipid in eukaryotic cell membranes, and contrary to phosphatidylcholine, they are concentrated with phosphatidylserine in the cell membrane's inner leaflet. Phosphatidylethanolamine is also synthesized from phosphatidylserine at the mitochondrial inner membrane by phosphatidylserine decarboxylase. Phosphatidylserine, itself, is synthesized using a base-exchange reaction with phosphatidylcholine. This reaction is catalyzed by phosphatidylserine synthase which is located in the endoplasmic reticulum membrane.

Proteins
PhosphatidylSerine SYnthase (pssy-1, Q09643); Phosphocholine CYtidylylTransferase (pcyt-2.1, X5LPX5); Putative choline-phosphate cytidylyltransferase (pcyt-1, P49583); Phosphatidylserine decarboxylase proenzyme, mitochondrial (psd-1, Q10949); Choline/EthanolaminePhosphoTransferase (cept-1, G5EC09); Putative choline kinase B3 (ckb-3, P46560)

Metabolites
Adenosine diphosphate; Adenosine triphosphate; CDP-Choline; CDP-Ethanolamine; Carbon dioxide; Choline; Cytidine monophosphate; Cytidine triphosphate; DG(16:0/20:5(5Z,8Z,11Z,14Z,17Z)/0:0); Ethanolamine; Hydrogen Ion; L-Serine; O-Phosphoethanolamine; PC(16:0/20:5(5Z,8Z,11Z,14Z,17Z)); PE(16:0/20:5(5Z,8Z,11Z,14Z,17Z)); PS(16:0/20:5(5Z,8Z,11Z,14Z,17Z)); Phosphorylcholine; Pyrophosphate

Reactions and transport
1. Ethanolamine + Adenosine triphosphate => Adenosine diphosphate + Hydrogen Ion + O-Phosphoethanolamine; enzyme: Putative choline kinase B3 (ckb-3); EC 2.7.1.82
2. Cytidine triphosphate + O-Phosphoethanolamine => CDP-Ethanolamine + Pyrophosphate; enzyme: Phosphocholine CYtidylylTransferase (pcyt-2.1); EC 2.7.7.14
3. CDP-Ethanolamine + DG(16:0/20:5(5Z,8Z,11Z,14Z,17Z)/0:0) => Cytidine monophosphate + PE(16:0/20:5(5Z,8Z,11Z,14Z,17Z)); enzyme: Choline/EthanolaminePhosphoTransferase (cept-1)
4. Transport: PE(16:0/20:5(5Z,8Z,11Z,14Z,17Z)) [Endoplasmic Reticulum Membrane] => PE(16:0/20:5(5Z,8Z,11Z,14Z,17Z)) [Mitochondrial Inner Membrane]
5. Transport: PS(16:0/20:5(5Z,8Z,11Z,14Z,17Z)) [Endoplasmic Reticulum Membrane] => PS(16:0/20:5(5Z,8Z,11Z,14Z,17Z)) [Mitochondrial Inner Membrane]
6. PS(16:0/20:5(5Z,8Z,11Z,14Z,17Z)) => Carbon dioxide + PE(16:0/20:5(5Z,8Z,11Z,14Z,17Z)); enzyme: Phosphatidylserine decarboxylase proenzyme, mitochondrial (psd-1)
7. Choline + Adenosine triphosphate => Adenosine diphosphate + Phosphorylcholine; enzyme: Putative choline kinase B3 (ckb-3)
8. Cytidine triphosphate + Phosphorylcholine => CDP-Choline + Pyrophosphate; enzyme: Putative choline-phosphate cytidylyltransferase (pcyt-1); EC 2.7.7.15
9. DG(16:0/20:5(5Z,8Z,11Z,14Z,17Z)/0:0) + CDP-Choline => Cytidine monophosphate + PC(16:0/20:5(5Z,8Z,11Z,14Z,17Z)) + Hydrogen Ion; enzyme: Choline/EthanolaminePhosphoTransferase (cept-1)
10. PC(16:0/20:5(5Z,8Z,11Z,14Z,17Z)) + L-Serine => Choline + PS(16:0/20:5(5Z,8Z,11Z,14Z,17Z)); enzyme: PhosphatidylSerine SYnthase (pssy-1); EC 2.7.8.-

References
PMID 28978773, PMID 26121959, PMID 9851916, PMID 12758145